One subsystem of BPE_RA7 (Devlin-Moyer/macaw), a genome-scale metabolic model of an organism or community that the file does not name: 4 reactions and 4 genes.

- ATP + D-alanine + ACP → AMP + D-Ala-DltC + diphosphate in the system. D-alanine--[D-alanyl carrier protein] ligase;D-alanine--[D-alanine carrier protein] ligase, encoded by BP2987.
- di-trans,octa-cis-undecaprenyl phosphate + UDP-N-acetyl-alpha-D-glucosamine → N-acetyl-alpha-D-glucosaminyl-phospho-ditrans,octacis-undecaprenol + UDP in the system. undecaprenyl phosphate-N-acetyl-alpha-D-glucosamine transferase, encoded by BP0399.
- alpha-D-glucopyranose 1-phosphate + H+ + UTP ⇌ UDP-alpha-D-glucose + diphosphate in the system. UDP-glucose pyrophosphorylase;UTP-glucose-1-phosphate uridylyltransferase;UTP:glucose-1-phosphate uridylyltransferase;UDP-galactose/glucose pyrophosphorylase;UDP-D-glucose pyrophosphorylase;UTP--glucose-1-phosphate uridylyltransferase;UTPmdashglucose-1-phosphate uridylyltransferase (EC 2.7.7.64, 2.7.7.9), encoded by BP3403. PMID 16829585.
- CDP-DAG + sn-glycerol 3-phosphate → CMP + 1-(3-sn-phosphatidyl)-sn-glycerol 3-phosphate + H+ in the system. phosphatidylglycerophosphate synthase;phosphatidylglycerolphosphate synthase;CDP-diacylglycerol--glycerol-3-phosphate 3-phosphatidyltransferase;CDP-diacylglycerol glycerol-3-phosphate 3-phosphatidyltransferase (EC 2.7.8.5), encoded by BP2082.

Subsystem: type I lipoteichoic acid biosynthesis (S. aureus)